One subsystem of lane122s000515_shovill (franciscozorrilla/soil_auxo), a genome-scale metabolic model of an organism or community that the file does not name: 3 reactions and 4 genes.
The model file names no subsystems; reactions are grouped by the subsystem or pathway that their identifiers have in BiGG, VMH, KEGG or MetaCyc, so a group may be only a fragment of its pathway.

- ATP + Coenzyme A + Hexadecanoate (n-C16:0) → AMP + Palmitoyl-CoA (n-C16:0CoA) + Diphosphate in the cytosol. Fatty acid  CoA ligase  hexadecanoate (EC 6.2.1.3), encoded by contig00001_1006 or contig00001_210 or contig00001_346 or contig00005_211.
- ATP + Coenzyme A + Hexadecenoate (n-C16:1) → AMP + Hexadecenoyl-CoA (n-C16:1CoA) + Diphosphate in the cytosol. Fatty acid  CoA ligase  hexadecenoate, encoded by contig00001_1006 or contig00001_210 or contig00001_346 or contig00005_211.
- ATP + Coenzyme A + Octadecenoate (n-C18:1) → AMP + Octadecenoyl-CoA (n-C18:1CoA) + Diphosphate in the cytosol. Fatty acid  CoA ligase  octadecenoate, encoded by contig00001_1006 or contig00001_210 or contig00001_346 or contig00005_211.

Subsystem: Fatty acid activation